Pathway: Metabolic pathways - Thioflavicoccus mobilis (part 2 of 7)
KEGG pathway tmb01100
Organism: Thioflavicoccus mobilis (Prokaryotes > Bacteria > other Gammaproteobacteria > Thioflavicoccus)
The steps and any description are KEGG's general ones. This genome's genes are matched to them by orthology.

Heme biosynthesis, plants and bacteria, glutamate => heme (module M00121, complete in this genome):
(8) Coproporphyrinogen III <=> Protoporphyrinogen IX. Coproporphyrinogen III + Oxygen <=> Protoporphyrinogen IX + 2 CO2 + 2 H2O (R03220, EC 1.3.3.3). Catalysed by coproporphyrinogen III oxidase: Thimo_0836. Alternatively: Coproporphyrinogen III + 2 S-Adenosyl-L-methionine <=> Protoporphyrinogen IX + 2 CO2 + 2 L-Methionine + 2 5'-Deoxyadenosine (R06895, EC 1.3.98.3). Catalysed by oxygen-independent coproporphyrinogen III oxidase: Thimo_0426, Thimo_2790.
(9) Protoporphyrinogen IX <=> Protoporphyrin. Protoporphyrinogen IX + 3 Oxygen <=> Protoporphyrin + 3 Hydrogen peroxide (R03222, EC 1.3.3.4). Catalysed by protoporphyrinogen/coproporphyrinogen III oxidase: Thimo_2123.
(10) Protoporphyrin <=> Heme. Protoporphyrin + Fe2+ <=> Heme + 2 H+ (R00310, EC 4.98.1.1). Catalysed by protoporphyrin/coproporphyrin ferrochelatase: Thimo_1839.

Glycolysis (Embden-Meyerhof pathway), glucose => pyruvate (module M00001, complete in this genome):
(1) alpha-D-Glucose <=> alpha-D-Glucose 6-phosphate. ATP + alpha-D-Glucose <=> ADP + alpha-D-Glucose 6-phosphate (R01786, EC 2.7.1.2). Catalysed by glucokinase: Thimo_0415.
(2) alpha-D-Glucose 6-phosphate <=> D-Fructose 6-phosphate. Reaction R13199 (Thimo_3517), as in step 9 of module M00004.
(3) D-Fructose 6-phosphate <=> D-Fructose 1,6-bisphosphate. ATP + D-Fructose 6-phosphate <=> ADP + D-Fructose 1,6-bisphosphate (R00756, EC 2.7.1.11). Catalysed by ATP-dependent phosphofructokinase / diphosphate-dependent phosphofructokinase: Thimo_1198.
(4) D-Fructose 1,6-bisphosphate <=> Glycerone phosphate + D-Glyceraldehyde 3-phosphate. Reaction R01068 (Thimo_0389, Thimo_2172, Thimo_3191), as in step 5 of module M00165.
(5) Glycerone phosphate <=> D-Glyceraldehyde 3-phosphate. Reaction R01015 (Thimo_0582), as in step 4 of module M00165.
(6) D-Glyceraldehyde 3-phosphate <=> 3-Phospho-D-glyceroyl phosphate. Reaction R01061 (Thimo_2175), as in step 3 of module M00165.
(7) 3-Phospho-D-glyceroyl phosphate <=> 3-Phospho-D-glycerate. Reaction R01512 (Thimo_2174), as in step 2 of module M00165.
(8) 3-Phospho-D-glycerate <=> 2-Phospho-D-glycerate. 2-Phospho-D-glycerate <=> 3-Phospho-D-glycerate (R01518, EC 5.4.2.11, 5.4.2.12). Catalysed by 2,3-bisphosphoglycerate-dependent phosphoglycerate mutase: Thimo_1389; 2,3-bisphosphoglycerate-independent phosphoglycerate mutase: Thimo_3374; 2,3-bisphosphoglycerate-dependent phosphoglycerate mutase: Thimo_3160.
(9) 2-Phospho-D-glycerate <=> Phosphoenolpyruvate. 2-Phospho-D-glycerate <=> Phosphoenolpyruvate + H2O (R00658, EC 4.2.1.11). Catalysed by enolase 1/2/3: Thimo_1323.
(10) Phosphoenolpyruvate <=> Pyruvate. ATP + Pyruvate <=> ADP + Phosphoenolpyruvate (R00200, EC 2.7.1.40). Catalysed by pyruvate kinase: Thimo_2173, Thimo_2891.

Lysine biosynthesis, succinyl-DAP pathway, aspartate => lysine (module M00016, complete in this genome):
(1) L-Aspartate <=> 4-Phospho-L-aspartate. ATP + L-Aspartate <=> ADP + 4-Phospho-L-aspartate (R00480, EC 2.7.2.4). Catalysed by aspartate kinase: Thimo_2427.
(2) 4-Phospho-L-aspartate <=> L-Aspartate 4-semialdehyde. L-Aspartate 4-semialdehyde + Orthophosphate + NADP+ <=> 4-Phospho-L-aspartate + NADPH + H+ (R02291, EC 1.2.1.11). Catalysed by aspartate-semialdehyde dehydrogenase: Thimo_2653.
(3) L-Aspartate 4-semialdehyde <=> (2S,4S)-4-Hydroxy-2,3,4,5-tetrahydrodipicolinate. L-Aspartate 4-semialdehyde + Pyruvate <=> (2S,4S)-4-Hydroxy-2,3,4,5-tetrahydrodipicolinate + H2O (R10147, EC 4.3.3.7). Catalysed by 4-hydroxy-tetrahydrodipicolinate synthase: Thimo_2965.
(4) (2S,4S)-4-Hydroxy-2,3,4,5-tetrahydrodipicolinate <=> 2,3,4,5-Tetrahydrodipicolinate. 2,3,4,5-Tetrahydrodipicolinate + NAD+ + H2O <=> (2S,4S)-4-Hydroxy-2,3,4,5-tetrahydrodipicolinate + NADH + H+ (R04198, EC 1.17.1.8). Catalysed by 4-hydroxy-tetrahydrodipicolinate reductase: Thimo_2534. Alternatively: 2,3,4,5-Tetrahydrodipicolinate + NADP+ + H2O <=> (2S,4S)-4-Hydroxy-2,3,4,5-tetrahydrodipicolinate + NADPH + H+ (R04199, EC 1.17.1.8). Catalysed by 4-hydroxy-tetrahydrodipicolinate reductase: Thimo_2534.
(5) 2,3,4,5-Tetrahydrodipicolinate <=> N-Succinyl-2-L-amino-6-oxoheptanedioate. Succinyl-CoA + 2,3,4,5-Tetrahydrodipicolinate + H2O <=> CoA + N-Succinyl-2-L-amino-6-oxoheptanedioate (R04365, EC 2.3.1.117). Catalysed by 2,3,4,5-tetrahydropyridine-2,6-dicarboxylate N-succinyltransferase: Thimo_1206.
(6) N-Succinyl-2-L-amino-6-oxoheptanedioate <=> N-Succinyl-LL-2,6-diaminoheptanedioate. N-Succinyl-LL-2,6-diaminoheptanedioate + 2-Oxoglutarate <=> N-Succinyl-2-L-amino-6-oxoheptanedioate + L-Glutamate (R04475, EC 2.6.1.17). Catalysed by acetylornithine/N-succinyldiaminopimelate aminotransferase: Thimo_3283; N-succinyldiaminopimelate aminotransferase: Thimo_1207.
(7) N-Succinyl-LL-2,6-diaminoheptanedioate <=> LL-2,6-Diaminoheptanedioate. N-Succinyl-LL-2,6-diaminoheptanedioate + H2O <=> Succinate + LL-2,6-Diaminoheptanedioate (R02734, EC 3.5.1.18). Catalysed by succinyl-diaminopimelate desuccinylase: Thimo_2017.
(8) LL-2,6-Diaminoheptanedioate <=> meso-2,6-Diaminoheptanedioate (R02735, EC 5.1.1.7). Catalysed by diaminopimelate epimerase: Thimo_3274.
(9) meso-2,6-Diaminoheptanedioate <=> L-Lysine. meso-2,6-Diaminoheptanedioate <=> L-Lysine + CO2 (R00451, EC 4.1.1.20). Catalysed by diaminopimelate decarboxylase: Thimo_3440.

Pimeloyl-ACP biosynthesis, BioC-BioH pathway, malonyl-ACP => pimeloyl-ACP (module M00572, complete in this genome):
(1) Malonyl-[acyl-carrier protein] <=> Malonyl-[acp] methyl ester. S-Adenosyl-L-methionine + Malonyl-[acyl-carrier protein] <=> S-Adenosyl-L-homocysteine + Malonyl-[acp] methyl ester (R09543, EC 2.1.1.197). Catalysed by malonyl-CoA O-methyltransferase: Thimo_3028.
(2) Malonyl-[acp] methyl ester <=> 3-Ketoglutaryl-[acp] methyl ester. Malonyl-[acp] methyl ester + Malonyl-[acyl-carrier protein] <=> 3-Ketoglutaryl-[acp] methyl ester + CO2 + Acyl-carrier protein (R10115, EC 2.3.1.179). Catalysed by 3-oxoacyl-[acyl-carrier-protein] synthase II: Thimo_2378.
(3) 3-Ketoglutaryl-[acp] methyl ester <=> 3-Hydroxyglutaryl-[acp] methyl ester. 3-Ketoglutaryl-[acp] methyl ester + NADPH + H+ <=> 3-Hydroxyglutaryl-[acp] methyl ester + NADP+ (R10116, EC 1.1.1.100). Catalysed by 3-oxoacyl-[acyl-carrier protein] reductase: Thimo_2380.
(4) 3-Hydroxyglutaryl-[acp] methyl ester <=> Enoylglutaryl-[acp] methyl ester. 3-Hydroxyglutaryl-[acp] methyl ester <=> Enoylglutaryl-[acp] methyl ester + H2O (R10117, EC 4.2.1.59). Catalysed by 3-hydroxyacyl-[acyl-carrier-protein] dehydratase: Thimo_0730.
(5) Enoylglutaryl-[acp] methyl ester <=> Glutaryl-[acp] methyl ester. Enoylglutaryl-[acp] methyl ester + NADPH + H+ <=> Glutaryl-[acp] methyl ester + NADP+ (R10118, EC 1.3.1.10). Catalysed by enoyl-[acyl-carrier protein] reductase I: Thimo_0437.
(6) Glutaryl-[acp] methyl ester <=> 3-Ketopimeloyl-[acp] methyl ester. Glutaryl-[acp] methyl ester + Malonyl-[acyl-carrier protein] <=> 3-Ketopimeloyl-[acp] methyl ester + CO2 + Acyl-carrier protein (R10119, EC 2.3.1.179). Catalysed by 3-oxoacyl-[acyl-carrier-protein] synthase II: Thimo_2378.
(7) 3-Ketopimeloyl-[acp] methyl ester <=> 3-Hydroxypimeloyl-[acp] methyl ester. 3-Ketopimeloyl-[acp] methyl ester + NADPH + H+ <=> 3-Hydroxypimeloyl-[acp] methyl ester + NADP+ (R10120, EC 1.1.1.100). Catalysed by 3-oxoacyl-[acyl-carrier protein] reductase: Thimo_2380.
(8) 3-Hydroxypimeloyl-[acp] methyl ester <=> Enoylpimeloyl-[acp] methyl ester. 3-Hydroxypimeloyl-[acp] methyl ester <=> Enoylpimeloyl-[acp] methyl ester + H2O (R10121, EC 4.2.1.59). Catalysed by 3-hydroxyacyl-[acyl-carrier-protein] dehydratase: Thimo_0730.
(9) Enoylpimeloyl-[acp] methyl ester <=> Pimeloyl-[acyl-carrier protein] methyl ester. Enoylpimeloyl-[acp] methyl ester + NADPH + H+ <=> Pimeloyl-[acyl-carrier protein] methyl ester + NADP+ (R10122, EC 1.3.1.10). Catalysed by enoyl-[acyl-carrier protein] reductase I: Thimo_0437.
(10) Pimeloyl-[acyl-carrier protein] methyl ester <=> Pimeloyl-[acyl-carrier protein]. Pimeloyl-[acyl-carrier protein] methyl ester + H2O <=> Pimeloyl-[acyl-carrier protein] + Methanol (R09725, EC 3.1.1.85). Catalysed by pimeloyl-[acyl-carrier protein] methyl ester esterase: Thimo_3029.

Riboflavin biosynthesis, plants and bacteria, GTP => riboflavin/FMN/FAD (module M00125, complete in this genome):
(1) GTP <=> 2,5-Diamino-6-(5-phospho-D-ribosylamino)pyrimidin-4(3H)-one. GTP + 4 H2O <=> Formate + 2,5-Diamino-6-(5-phospho-D-ribosylamino)pyrimidin-4(3H)-one + 2 Orthophosphate (R00425, EC 3.5.4.25). Catalysed by 3,4-dihydroxy 2-butanone 4-phosphate synthase / GTP cyclohydrolase II: Thimo_0212.
(2) 2,5-Diamino-6-(5-phospho-D-ribosylamino)pyrimidin-4(3H)-one <=> 5-Amino-6-(5'-phosphoribosylamino)uracil. 2,5-Diamino-6-(5-phospho-D-ribosylamino)pyrimidin-4(3H)-one + H2O <=> 5-Amino-6-(5'-phosphoribosylamino)uracil + Ammonia (R03459, EC 3.5.4.26). Catalysed by diaminohydroxyphosphoribosylaminopyrimidine deaminase / 5-amino-6-(5-phosphoribosylamino)uracil reductase: Thimo_0344.
(3) 5-Amino-6-(5'-phosphoribosylamino)uracil <=> 5-Amino-6-(5'-phospho-D-ribitylamino)uracil. 5-Amino-6-(5'-phospho-D-ribitylamino)uracil + NADP+ <=> 5-Amino-6-(5'-phosphoribosylamino)uracil + NADPH + H+ (R03458, EC 1.1.1.193). Catalysed by diaminohydroxyphosphoribosylaminopyrimidine deaminase / 5-amino-6-(5-phosphoribosylamino)uracil reductase: Thimo_0344.
(4) 5-Amino-6-(5'-phospho-D-ribitylamino)uracil <=> 5-Amino-6-(1-D-ribitylamino)uracil. 5-Amino-6-(5'-phospho-D-ribitylamino)uracil + H2O <=> 5-Amino-6-(1-D-ribitylamino)uracil + Orthophosphate (R07280, EC 3.1.3.104). Catalysed by FMN hydrolase / 5-amino-6-(5-phospho-D-ribitylamino)uracil phosphatase: Thimo_1059.
(5) New starting compound: D-Ribulose 5-phosphate <=> L-3,4-Dihydroxybutan-2-one 4-phosphate. D-Ribulose 5-phosphate <=> L-3,4-Dihydroxybutan-2-one 4-phosphate + Formate (R07281, EC 4.1.99.12). Catalysed by 3,4-dihydroxy 2-butanone 4-phosphate synthase / GTP cyclohydrolase II: Thimo_0212.
(6) 5-Amino-6-(1-D-ribitylamino)uracil + L-3,4-Dihydroxybutan-2-one 4-phosphate <=> 6,7-Dimethyl-8-(D-ribityl)lumazine. 5-Amino-6-(1-D-ribitylamino)uracil + L-3,4-Dihydroxybutan-2-one 4-phosphate <=> 6,7-Dimethyl-8-(D-ribityl)lumazine + 2 H2O + Orthophosphate (R04457, EC 2.5.1.78). Catalysed by 6,7-dimethyl-8-ribityllumazine synthase: Thimo_0211.
(7) 6,7-Dimethyl-8-(D-ribityl)lumazine <=> Riboflavin. 2 6,7-Dimethyl-8-(D-ribityl)lumazine <=> Riboflavin + 5-Amino-6-(1-D-ribitylamino)uracil (R00066, EC 2.5.1.9). Catalysed by riboflavin synthase: Thimo_0213.
(8) Riboflavin <=> FMN. ATP + Riboflavin <=> ADP + FMN (R00549, EC 2.7.1.26). Catalysed by riboflavin kinase / FMN adenylyltransferase: Thimo_1140.
(9) FMN <=> FAD. ATP + FMN <=> Diphosphate + FAD (R00161, EC 2.7.7.2). Catalysed by riboflavin kinase / FMN adenylyltransferase: Thimo_1140.

Histidine biosynthesis, PRPP => histidine (module M00026, complete in this genome):
(1) 5-Phospho-alpha-D-ribose 1-diphosphate <=> 1-(5-Phospho-D-ribosyl)-ATP. 1-(5-Phospho-D-ribosyl)-ATP + Diphosphate <=> ATP + 5-Phospho-alpha-D-ribose 1-diphosphate (R01071, EC 2.4.2.17). Catalysed by ATP phosphoribosyltransferase: Thimo_1261, Thimo_2749; ATP phosphoribosyltransferase regulatory subunit: Thimo_2387.
(2) 1-(5-Phospho-D-ribosyl)-ATP <=> Phosphoribosyl-AMP. 1-(5-Phospho-D-ribosyl)-ATP + H2O <=> Phosphoribosyl-AMP + Diphosphate (R04035, EC 3.6.1.31). Catalysed by phosphoribosyl-ATP pyrophosphohydrolase: Thimo_1849.
(3) Phosphoribosyl-AMP <=> 5-(5-Phospho-D-ribosylaminoformimino)-1-(5-phosphoribosyl)-imidazole-4-carboxamide. Phosphoribosyl-AMP + H2O <=> 5-(5-Phospho-D-ribosylaminoformimino)-1-(5-phosphoribosyl)-imidazole-4-carboxamide (R04037, EC 3.5.4.19). Catalysed by phosphoribosyl-AMP cyclohydrolase: Thimo_1848.
(4) 5-(5-Phospho-D-ribosylaminoformimino)-1-(5-phosphoribosyl)-imidazole-4-carboxamide <=> N-(5'-Phospho-D-1'-ribulosylformimino)-5-amino-1-(5''-phospho-D-ribosyl)-4-imidazolecarboxamide (R04640, EC 5.3.1.16). Catalysed by phosphoribosylformimino-5-aminoimidazole carboxamide ribotide isomerase: Thimo_1847.
(5) N-(5'-Phospho-D-1'-ribulosylformimino)-5-amino-1-(5''-phospho-D-ribosyl)-4-imidazolecarboxamide <=> D-erythro-1-(Imidazol-4-yl)glycerol 3-phosphate. N-(5'-Phospho-D-1'-ribulosylformimino)-5-amino-1-(5''-phospho-D-ribosyl)-4-imidazolecarboxamide + L-Glutamine <=> D-erythro-1-(Imidazol-4-yl)glycerol 3-phosphate + 1-(5'-Phosphoribosyl)-5-amino-4-imidazolecarboxamide + L-Glutamate (R04558, EC 4.3.2.10). Catalysed by imidazole glycerol-phosphate synthase: Thimo_1857.
(6) D-erythro-1-(Imidazol-4-yl)glycerol 3-phosphate <=> 3-(Imidazol-4-yl)-2-oxopropyl phosphate. D-erythro-1-(Imidazol-4-yl)glycerol 3-phosphate <=> 3-(Imidazol-4-yl)-2-oxopropyl phosphate + H2O (R03457, EC 4.2.1.19). Catalysed by imidazoleglycerol-phosphate dehydratase: Thimo_1846.
(7) 3-(Imidazol-4-yl)-2-oxopropyl phosphate <=> L-Histidinol phosphate. L-Histidinol phosphate + 2-Oxoglutarate <=> 3-(Imidazol-4-yl)-2-oxopropyl phosphate + L-Glutamate (R03243, EC 2.6.1.9). Catalysed by histidinol-phosphate aminotransferase: Thimo_1303, Thimo_2747.
(8) L-Histidinol phosphate <=> L-Histidinol. Reaction R03013. No gene is listed for this step.
(9) L-Histidinol <=> L-Histidinal. L-Histidinol + NAD+ <=> L-Histidinal + NADH + H+ (R03012, EC 1.1.1.23). Catalysed by histidinol dehydrogenase: Thimo_2748.
(10) L-Histidinal <=> L-Histidine. L-Histidinal + H2O + NAD+ <=> L-Histidine + NADH + H+ (R01163, EC 1.1.1.23). Catalysed by histidinol dehydrogenase: Thimo_2748.

C5 isoprenoid biosynthesis, non-mevalonate pathway (module M00096, complete in this genome):
(1) D-Glyceraldehyde 3-phosphate + Pyruvate <=> 1-Deoxy-D-xylulose 5-phosphate. Pyruvate + D-Glyceraldehyde 3-phosphate <=> 1-Deoxy-D-xylulose 5-phosphate + CO2 (R05636, EC 2.2.1.7). Catalysed by 1-deoxy-D-xylulose-5-phosphate synthase: Thimo_0763.
(2) 1-Deoxy-D-xylulose 5-phosphate <=> 2-C-Methyl-D-erythritol 4-phosphate. 2-C-Methyl-D-erythritol 4-phosphate + NADP+ <=> 1-Deoxy-D-xylulose 5-phosphate + NADPH + H+ (R05688, EC 1.1.1.267). Catalysed by 1-deoxy-D-xylulose-5-phosphate reductoisomerase: Thimo_0725.
(3) 2-C-Methyl-D-erythritol 4-phosphate <=> 4-(Cytidine 5'-diphospho)-2-C-methyl-D-erythritol. 2-C-Methyl-D-erythritol 4-phosphate + CTP <=> 4-(Cytidine 5'-diphospho)-2-C-methyl-D-erythritol + Diphosphate (R05633, EC 2.7.7.60). Catalysed by 2-C-methyl-D-erythritol 4-phosphate cytidylyltransferase: Thimo_1325.
(4) 4-(Cytidine 5'-diphospho)-2-C-methyl-D-erythritol <=> 2-Phospho-4-(cytidine 5'-diphospho)-2-C-methyl-D-erythritol. 4-(Cytidine 5'-diphospho)-2-C-methyl-D-erythritol + ATP <=> 2-Phospho-4-(cytidine 5'-diphospho)-2-C-methyl-D-erythritol + ADP (R05634, EC 2.7.1.148). Catalysed by 4-diphosphocytidyl-2-C-methyl-D-erythritol kinase: Thimo_3133.
(5) 2-Phospho-4-(cytidine 5'-diphospho)-2-C-methyl-D-erythritol <=> 2-C-Methyl-D-erythritol 2,4-cyclodiphosphate. 2-Phospho-4-(cytidine 5'-diphospho)-2-C-methyl-D-erythritol <=> 2-C-Methyl-D-erythritol 2,4-cyclodiphosphate + CMP (R05637, EC 4.6.1.12). Catalysed by 2-C-methyl-D-erythritol 2,4-cyclodiphosphate synthase: Thimo_1326.
(6) 2-C-Methyl-D-erythritol 2,4-cyclodiphosphate <=> 1-Hydroxy-2-methyl-2-butenyl 4-diphosphate. 2-C-Methyl-D-erythritol 2,4-cyclodiphosphate + 2 Reduced ferredoxin <=> 1-Hydroxy-2-methyl-2-butenyl 4-diphosphate + H2O + 2 Oxidized ferredoxin (R08689, EC 1.17.7.1). Catalysed by (E)-4-hydroxy-3-methylbut-2-enyl-diphosphate synthase: Thimo_0734. Alternatively: 1-Hydroxy-2-methyl-2-butenyl 4-diphosphate + H2O + Oxidized flavodoxin <=> 2-C-Methyl-D-erythritol 2,4-cyclodiphosphate + Reduced flavodoxin (R10859, EC 1.17.7.3). Catalysed by (E)-4-hydroxy-3-methylbut-2-enyl-diphosphate synthase: Thimo_0734.
(7) 1-Hydroxy-2-methyl-2-butenyl 4-diphosphate <=> Isopentenyl diphosphate. 1-Hydroxy-2-methyl-2-butenyl 4-diphosphate + 2 Reduced ferredoxin + 2 H+ <=> Isopentenyl diphosphate + 2 Oxidized ferredoxin + H2O (R05884, EC 1.17.7.4). Catalysed by 4-hydroxy-3-methylbut-2-en-1-yl diphosphate reductase: Thimo_2491.
(8) Isopentenyl diphosphate <=> Dimethylallyl diphosphate (R01123, EC 5.3.3.2). Catalysed by isopentenyl-diphosphate Delta-isomerase: Thimo_0887.

Deoxyribonucleotide biosynthesis, ADP/GDP/CDP/UDP => dATP/dGTP/dCTP/dUTP (module M00053, complete in this genome):
(1) ADP <=> dADP. dADP + Thioredoxin disulfide + H2O <=> Thioredoxin + ADP (R02017, EC 1.17.4.1). Catalysed by ribonucleoside-diphosphate reductase alpha chain: Thimo_1213, Thimo_2162; ribonucleoside-diphosphate reductase beta chain: Thimo_1698.
(2) dADP <=> dATP. ATP + dADP <=> ADP + dATP (R01137, EC 2.7.4.6). Catalysed by nucleoside-diphosphate kinase: Thimo_1894.
(3) New starting compound: GDP <=> dGDP. dGDP + Thioredoxin disulfide + H2O <=> GDP + Thioredoxin (R02019, EC 1.17.4.1). Catalysed by ribonucleoside-diphosphate reductase alpha chain: Thimo_1213, Thimo_2162; ribonucleoside-diphosphate reductase beta chain: Thimo_1698.
(4) dGDP <=> dGTP. ATP + dGDP <=> ADP + dGTP (R01857, EC 2.7.4.6). Catalysed by nucleoside-diphosphate kinase: Thimo_1894.
(5) New starting compound: CDP <=> dCDP. dCDP + Thioredoxin disulfide + H2O <=> Thioredoxin + CDP (R02024, EC 1.17.4.1). Catalysed by ribonucleoside-diphosphate reductase alpha chain: Thimo_1213, Thimo_2162; ribonucleoside-diphosphate reductase beta chain: Thimo_1698.
(6) dCDP <=> dCTP. ATP + dCDP <=> ADP + dCTP (R02326, EC 2.7.4.6). Catalysed by nucleoside-diphosphate kinase: Thimo_1894.
(7) New starting compound: UDP <=> dUDP. dUDP + Thioredoxin disulfide + H2O <=> Thioredoxin + UDP (R02018, EC 1.17.4.1). Catalysed by ribonucleoside-diphosphate reductase alpha chain: Thimo_1213, Thimo_2162; ribonucleoside-diphosphate reductase beta chain: Thimo_1698.
(8) dUDP <=> dUTP. ATP + dUDP <=> ADP + dUTP (R02331, EC 2.7.4.6). Catalysed by nucleoside-diphosphate kinase: Thimo_1894.

Siroheme biosynthesis, glutamyl-tRNA => siroheme (module M00846, complete in this genome):
(1) L-Glutamyl-tRNA(Glu) <=> (S)-4-Amino-5-oxopentanoate. Reaction R04109 (Thimo_3131), as in step 2 of module M00121.
(2) (S)-4-Amino-5-oxopentanoate <=> 5-Aminolevulinate. Reaction R02272 (Thimo_0069), as in step 3 of module M00121.
(3) 5-Aminolevulinate <=> Porphobilinogen. Reaction R00036 (Thimo_0133), as in step 4 of module M00121.
(4) Porphobilinogen <=> Hydroxymethylbilane. Reaction R00084 (Thimo_1359), as in step 5 of module M00121.
(5) Hydroxymethylbilane <=> Uroporphyrinogen III. Reaction R03165 (Thimo_1360), as in step 6 of module M00121.
(6) Uroporphyrinogen III <=> Precorrin 2. 2 S-Adenosyl-L-methionine + Uroporphyrinogen III <=> 2 S-Adenosyl-L-homocysteine + Precorrin 2 (R03194, EC 2.1.1.107). Catalysed by uroporphyrin-III C-methyltransferase / precorrin-2 dehydrogenase / sirohydrochlorin ferrochelatase: Thimo_2640.
(7) Precorrin 2 <=> Sirohydrochlorin. Precorrin 2 + NAD+ <=> Sirohydrochlorin + NADH + H+ (R03947, EC 1.3.1.76). Catalysed by uroporphyrin-III C-methyltransferase / precorrin-2 dehydrogenase / sirohydrochlorin ferrochelatase: Thimo_2640.
(8) Sirohydrochlorin <=> Siroheme. Siroheme + 2 H+ <=> Fe2+ + Sirohydrochlorin (R02864, EC 4.99.1.4). Catalysed by uroporphyrin-III C-methyltransferase / precorrin-2 dehydrogenase / sirohydrochlorin ferrochelatase: Thimo_2640.

PreQ1 biosynthesis, GTP => 7-Aminomethyl-7-deazaguanine (module M00988, complete in this genome):
(1) GTP <=> Formamidopyrimidine nucleoside triphosphate. Reaction R00428 (Thimo_1800, Thimo_1783), as in step 1 of module M00126.
(2) Formamidopyrimidine nucleoside triphosphate <=> 2,5-Diaminopyrimidine nucleoside triphosphate. Reaction R05046 (Thimo_1800, Thimo_1783), as in step 2 of module M00126.
(3) 2,5-Diaminopyrimidine nucleoside triphosphate <=> 2,5-Diamino-6-(5'-triphosphoryl-3',4'-trihydroxy-2'-oxopentyl)-amino-4-oxopyrimidine. Reaction R05048 (Thimo_1800, Thimo_1783), as in step 3 of module M00126.
(4) 2,5-Diamino-6-(5'-triphosphoryl-3',4'-trihydroxy-2'-oxopentyl)-amino-4-oxopyrimidine <=> 7,8-Dihydroneopterin 3'-triphosphate. Reaction R04639 (Thimo_1800, Thimo_1783), as in step 4 of module M00126.
(5) 7,8-Dihydroneopterin 3'-triphosphate <=> 6-Carboxy-5,6,7,8-tetrahydropterin. 7,8-Dihydroneopterin 3'-triphosphate + H2O <=> 6-Carboxy-5,6,7,8-tetrahydropterin + Acetaldehyde + Triphosphate (R09959, EC 4.1.2.50). Catalysed by 6-pyruvoyltetrahydropterin/6-carboxytetrahydropterin synthase: Thimo_2970.
(6) 6-Carboxy-5,6,7,8-tetrahydropterin <=> 7-Carboxy-7-carbaguanine. 6-Carboxy-5,6,7,8-tetrahydropterin <=> 7-Carboxy-7-carbaguanine + Ammonia (R10002, EC 4.3.99.3). Catalysed by 7-carboxy-7-deazaguanine synthase: Thimo_0577.
(7) 7-Carboxy-7-carbaguanine <=> 7-Cyano-7-carbaguanine. 2 ATP + Ammonia + 7-Carboxy-7-carbaguanine <=> 2 AMP + 2 Diphosphate + 7-Cyano-7-carbaguanine (R09978, EC 6.3.4.20). Catalysed by 7-cyano-7-deazaguanine synthase: Thimo_2971.
(8) 7-Cyano-7-carbaguanine <=> 7-Aminomethyl-7-carbaguanine. 7-Aminomethyl-7-carbaguanine + 2 NADP+ <=> 7-Cyano-7-carbaguanine + 2 NADPH + 2 H+ (R07605, EC 1.7.1.13). Catalysed by 7-cyano-7-deazaguanine reductase: Thimo_3604.

Shikimate pathway, phosphoenolpyruvate + erythrose-4P => chorismate (module M00022, complete in this genome):
(1) Phosphoenolpyruvate + D-Erythrose 4-phosphate <=> 2-Dehydro-3-deoxy-D-arabino-heptonate 7-phosphate. Phosphoenolpyruvate + D-Erythrose 4-phosphate + H2O <=> 2-Dehydro-3-deoxy-D-arabino-heptonate 7-phosphate + Orthophosphate (R01826, EC 2.5.1.54). Catalysed by 3-deoxy-7-phosphoheptulonate synthase: Thimo_0120, Thimo_1211, Thimo_3097.
(2) 2-Dehydro-3-deoxy-D-arabino-heptonate 7-phosphate <=> 3-Dehydroquinate. 2-Dehydro-3-deoxy-D-arabino-heptonate 7-phosphate <=> 3-Dehydroquinate + Orthophosphate (R03083, EC 4.2.3.4). Catalysed by 3-dehydroquinate synthase: Thimo_0089.
(3) 3-Dehydroquinate <=> 3-Dehydroshikimate. 3-Dehydroquinate <=> 3-Dehydroshikimate + H2O (R03084, EC 4.2.1.10). Catalysed by 3-dehydroquinate dehydratase II: Thimo_0181.
(4) 3-Dehydroshikimate <=> Shikimate. Shikimate + NADP+ <=> 3-Dehydroshikimate + NADPH + H+ (R02413, EC 1.1.1.25). Catalysed by shikimate dehydrogenase: Thimo_0134.
(5) Shikimate <=> Shikimate 3-phosphate. ATP + Shikimate <=> ADP + Shikimate 3-phosphate (R02412, EC 2.7.1.71). Catalysed by shikimate kinase: Thimo_0088.
(6) Shikimate 3-phosphate <=> 5-O-(1-Carboxyvinyl)-3-phosphoshikimate. Phosphoenolpyruvate + Shikimate 3-phosphate <=> Orthophosphate + 5-O-(1-Carboxyvinyl)-3-phosphoshikimate (R03460, EC 2.5.1.19). Catalysed by 3-phosphoshikimate 1-carboxyvinyltransferase: Thimo_1876.
(7) 5-O-(1-Carboxyvinyl)-3-phosphoshikimate <=> Chorismate. 5-O-(1-Carboxyvinyl)-3-phosphoshikimate <=> Chorismate + Orthophosphate (R01714, EC 4.2.3.5). Catalysed by chorismate synthase: Thimo_1101.

UDP-MurNAc biosynthesis, Fru-6P => UDP-MurNAc (module M00995, complete in this genome):
(1) D-Fructose 6-phosphate <=> D-Glucosamine 6-phosphate. L-Glutamine + D-Fructose 6-phosphate <=> L-Glutamate + D-Glucosamine 6-phosphate (R00768, EC 2.6.1.16). Catalysed by glutamine---fructose-6-phosphate transaminase (isomerizing): Thimo_1174.
(2) D-Glucosamine 6-phosphate <=> alpha-D-Glucosamine 1-phosphate. alpha-D-Glucosamine 1-phosphate <=> D-Glucosamine 6-phosphate (R02060, EC 5.4.2.10). Catalysed by phosphoglucosamine mutase: Thimo_2546.
(3) alpha-D-Glucosamine 1-phosphate <=> N-Acetyl-alpha-D-glucosamine 1-phosphate. Acetyl-CoA + alpha-D-Glucosamine 1-phosphate <=> CoA + N-Acetyl-alpha-D-glucosamine 1-phosphate (R05332, EC 2.3.1.157). Catalysed by bifunctional UDP-N-acetylglucosamine pyrophosphorylase / glucosamine-1-phosphate N-acetyltransferase: Thimo_1173.
(4) N-Acetyl-alpha-D-glucosamine 1-phosphate <=> UDP-N-acetyl-alpha-D-glucosamine. UTP + N-Acetyl-alpha-D-glucosamine 1-phosphate <=> Diphosphate + UDP-N-acetyl-alpha-D-glucosamine (R00416, EC 2.7.7.23). Catalysed by bifunctional UDP-N-acetylglucosamine pyrophosphorylase / glucosamine-1-phosphate N-acetyltransferase: Thimo_1173.
(5) UDP-N-acetyl-alpha-D-glucosamine <=> UDP-N-acetyl-3-(1-carboxyvinyl)-D-glucosamine. Phosphoenolpyruvate + UDP-N-acetyl-alpha-D-glucosamine <=> UDP-N-acetyl-3-(1-carboxyvinyl)-D-glucosamine + Orthophosphate (R00660, EC 2.5.1.7). Catalysed by UDP-N-acetylglucosamine 1-carboxyvinyltransferase: Thimo_2750.
(6) UDP-N-acetyl-3-(1-carboxyvinyl)-D-glucosamine <=> UDP-N-acetylmuramate. UDP-N-acetylmuramate + NAD+ <=> UDP-N-acetyl-3-(1-carboxyvinyl)-D-glucosamine + NADH + H+ (R03191, EC 1.3.1.98). Catalysed by UDP-N-acetylmuramate dehydrogenase: Thimo_3109. Alternatively: UDP-N-acetylmuramate + NADP+ <=> UDP-N-acetyl-3-(1-carboxyvinyl)-D-glucosamine + NADPH + H+ (R03192, EC 1.3.1.98). Catalysed by UDP-N-acetylmuramate dehydrogenase: Thimo_3109.

Methylcitrate cycle (module M00982, complete in this genome):
(1) Oxaloacetate + Propanoyl-CoA <=> 2-Methylcitrate. 2-Methylcitrate + CoA <=> Propanoyl-CoA + Oxaloacetate + H2O (R00931, EC 2.3.3.5). Catalysed by 2-methylcitrate synthase: Thimo_2678.
(2) 2-Methylcitrate <=> 2-Methyl-trans-aconitate. Reaction R11263. No gene is listed for this step.
(3) 2-Methyl-trans-aconitate <=> (Z)-But-2-ene-1,2,3-tricarboxylate. Reaction R11264. No gene is listed for this step.
  Alternative to steps 2-3: 2-Methylcitrate <=> (Z)-But-2-ene-1,2,3-tricarboxylate. 2-Methylcitrate <=> (Z)-But-2-ene-1,2,3-tricarboxylate + H2O (R04424, EC 4.2.1.79). Catalysed by 2-methylcitrate dehydratase: Thimo_2677.
(4) (Z)-But-2-ene-1,2,3-tricarboxylate <=> (2S,3R)-3-Hydroxybutane-1,2,3-tricarboxylate. (2S,3R)-3-Hydroxybutane-1,2,3-tricarboxylate <=> (Z)-But-2-ene-1,2,3-tricarboxylate + H2O (R04425, EC 4.2.1.99). Catalysed by aconitate hydratase A / 2-methylisocitrate dehydratase: Thimo_1469.
(5) (2S,3R)-3-Hydroxybutane-1,2,3-tricarboxylate <=> Succinate. (2S,3R)-3-Hydroxybutane-1,2,3-tricarboxylate <=> Pyruvate + Succinate (R00409, EC 4.1.3.30). Catalysed by methylisocitrate lyase: Thimo_2679.
(6) Succinate <=> Fumarate. Reaction R02164 (Thimo_0466, Thimo_0467, Thimo_0464, Thimo_0465), as in step 8 of module M00009.
(7) Fumarate <=> (S)-Malate. Reaction R01082 (Thimo_2830, Thimo_1235), as in step 9 of module M00009.
(8) (S)-Malate <=> Oxaloacetate. Reaction R00342 (Thimo_0239), as in step 10 of module M00009.

Tryptophan biosynthesis, chorismate => tryptophan (module M00023, complete in this genome):
(1) Chorismate <=> Anthranilate. Chorismate + Ammonia <=> Anthranilate + Pyruvate + H2O (R00985, EC 4.1.3.27). Catalysed by anthranilate synthase component I: Thimo_3650; anthranilate synthase component II: Thimo_1175. Alternatively: Chorismate + L-Glutamine <=> Anthranilate + Pyruvate + L-Glutamate (R00986, EC 4.1.3.27). Catalysed by anthranilate synthase component I: Thimo_3650; anthranilate synthase component II: Thimo_1175.
(2) Anthranilate <=> N-(5-Phospho-D-ribosyl)anthranilate. N-(5-Phospho-D-ribosyl)anthranilate + Diphosphate <=> Anthranilate + 5-Phospho-alpha-D-ribose 1-diphosphate (R01073, EC 2.4.2.18). Catalysed by anthranilate phosphoribosyltransferase: Thimo_1176.
(3) N-(5-Phospho-D-ribosyl)anthranilate <=> 1-(2-Carboxyphenylamino)-1-deoxy-D-ribulose 5-phosphate (R03509, EC 5.3.1.24). Catalysed by phosphoribosylanthranilate isomerase: Thimo_2650.
(4) 1-(2-Carboxyphenylamino)-1-deoxy-D-ribulose 5-phosphate <=> Indoleglycerol phosphate. 1-(2-Carboxyphenylamino)-1-deoxy-D-ribulose 5-phosphate <=> Indoleglycerol phosphate + CO2 + H2O (R03508, EC 4.1.1.48). Catalysed by indole-3-glycerol phosphate synthase: Thimo_1177.
(5) Indoleglycerol phosphate <=> L-Tryptophan. L-Serine + Indoleglycerol phosphate <=> L-Tryptophan + D-Glyceraldehyde 3-phosphate + H2O (R02722, EC 4.2.1.20). Catalysed by tryptophan synthase alpha chain: Thimo_2648; tryptophan synthase beta chain: Thimo_2649; tryptophan synthase beta chain: Thimo_2111.

Ornithine biosynthesis, glutamate => ornithine (module M00028, complete in this genome):
(1) L-Glutamate <=> N-Acetyl-L-glutamate. Acetyl-CoA + L-Glutamate <=> CoA + N-Acetyl-L-glutamate (R00259, EC 2.3.1.1). Catalysed by glutamate N-acetyltransferase / amino-acid N-acetyltransferase: Thimo_3666; amino-acid N-acetyltransferase: Thimo_2192.
(2) N-Acetyl-L-glutamate <=> N-Acetyl-L-glutamate 5-phosphate. ATP + N-Acetyl-L-glutamate <=> ADP + N-Acetyl-L-glutamate 5-phosphate (R02649, EC 2.7.2.8). Catalysed by acetylglutamate kinase: Thimo_0742.
(3) N-Acetyl-L-glutamate 5-phosphate <=> N-Acetyl-L-glutamate 5-semialdehyde. N-Acetyl-L-glutamate 5-semialdehyde + Orthophosphate + NADP+ <=> N-Acetyl-L-glutamate 5-phosphate + NADPH + H+ (R03443, EC 1.2.1.38). Catalysed by N-acetyl-gamma-glutamyl-phosphate reductase: Thimo_0075.
(4) N-Acetyl-L-glutamate 5-semialdehyde <=> N-Acetylornithine. N-Acetylornithine + 2-Oxoglutarate <=> N-Acetyl-L-glutamate 5-semialdehyde + L-Glutamate (R02283, EC 2.6.1.11). Catalysed by acetylornithine/N-succinyldiaminopimelate aminotransferase: Thimo_3283.
(5) N-Acetylornithine <=> L-Ornithine. N-Acetylornithine + H2O <=> Acetate + L-Ornithine (R00669, EC 3.5.1.16). Catalysed by acetylornithine deacetylase: Thimo_2795. Alternatively: N-Acetylornithine + L-Glutamate <=> L-Ornithine + N-Acetyl-L-glutamate (R02282, EC 2.3.1.35). Catalysed by glutamate N-acetyltransferase / amino-acid N-acetyltransferase: Thimo_3666.

Lycopene biosynthesis, geranylgeranyl-PP => lycopene (module M00097, complete in this genome):
(1) Geranylgeranyl diphosphate <=> Prephytoene diphosphate. 2 Geranylgeranyl diphosphate <=> Diphosphate + Prephytoene diphosphate (R02065, EC 2.5.1.32). Catalysed by 15-cis-phytoene synthase: Thimo_2284, Thimo_3011.
(2) Prephytoene diphosphate <=> 15-cis-Phytoene. Prephytoene diphosphate <=> Diphosphate + 15-cis-Phytoene (R04218, EC 2.5.1.32). Catalysed by 15-cis-phytoene synthase: Thimo_2284, Thimo_3011.
(3) 15-cis-Phytoene <=> 15,9'-dicis-Phytofluene. Reaction R09653. No gene is listed for this step.
(4) 15,9'-dicis-Phytofluene <=> 9,15,9'-tricis-zeta-Carotene. Reaction R09654. No gene is listed for this step.
(5) 9,15,9'-tricis-zeta-Carotene <=> 9,9'-dicis-zeta-Carotene. Reaction R09655. No gene is listed for this step.
(6) 9,9'-dicis-zeta-Carotene <=> 7,9,9'-tricis-Neurosporene. Reaction R09656. No gene is listed for this step.
(7) 7,9,9'-tricis-Neurosporene <=> 7,9,7',9'-tetracis-Lycopene. Reaction R09658. No gene is listed for this step.
(8) 7,9,7',9'-tetracis-Lycopene <=> Lycopene. Reaction R07512. No gene is listed for this step.
(9) From the product of step 2: 15-cis-Phytoene <=> all-trans-Phytofluene. 15-cis-Phytoene + Acceptor <=> all-trans-Phytofluene + Reduced acceptor (R09692, EC 1.3.99.28, 1.3.99.29, 1.3.99.31). Catalysed by phytoene desaturase: Thimo_3012.
(10) all-trans-Phytofluene <=> all-trans-zeta-Carotene. all-trans-Phytofluene + Acceptor <=> all-trans-zeta-Carotene + Reduced acceptor (R04787, EC 1.3.99.28, 1.3.99.29, 1.3.99.31). Catalysed by phytoene desaturase: Thimo_3012.
